Galactose metabolism in Bacteroides thetaiotaomicron VPI-5482
Subsystem of KBase model GCF_000011065.1, a genome-scale metabolic model of Bacteroides thetaiotaomicron VPI-5482. It holds 7 reactions and 11 genes.
The model file names no subsystems; reactions are grouped by the subsystem or pathway that their identifiers have in BiGG, VMH, KEGG or MetaCyc, so a group may be only a fragment of its pathway.

1. ATP:D-tagatose-6-phosphate 1-phosphotransferase, EC 2.7.1.11, 2.7.1.144, 2.7.1.56
   ATP + D-Tagatose 6-phosphate <=> ADP + H+ + D-Tagatose 1,6-biphosphate  (cytosol)
   Genes: BT_2062 and BT_3356 and BT_1102

2. UDPglucose 4-epimerase, EC 5.1.3.2
   UDP-glucose <=> UDP-galactose  (cytosol)
   Genes: BT_2887 and BT_0623

3. a-galactosidase (stachyose), EC 3.2.1.22
   H2O + Stachyose => Galactose + Melitose  (cytosol)
   Genes: BT_3065 and BT_3592 and BT_3133 and BT_3131 and BT_2851

4. melibiose galactohydrolase, EC 3.2.1.22
   H2O + Melibiose <=> D-Glucose + Galactose  (cytosol)
   Genes: BT_3065 and BT_3133 and BT_3592 and BT_3131 and BT_2851

5. ATP:D-galactose 1-phosphotransferase, EC 2.7.1.6
   ATP + Galactose <=> ADP + H+ + D-Galactose 1-phosphate  (cytosol)
   Genes: BT_0370

6. Raffinose galactohydrolase, EC 3.2.1.22
   H2O + Melitose => Sucrose + Galactose  (cytosol)
   Genes: BT_3133 and BT_3592 and BT_3131 and BT_2851 and BT_3065

7. rxn03838, EC 3.2.1.22
   H2O + Manninotriose => Galactose + Melibiose  (cytosol)
   Genes: BT_3065 and BT_3592 and BT_3133 and BT_3131 and BT_2851